Thiamine metabolism in Erysipelothrix rhusiopathiae (strain Fujisawa)
Subsystem of Path2Models BMID000000140695, a genome-scale metabolic model of Erysipelothrix rhusiopathiae (strain Fujisawa). It holds 6 reactions and 5 genes.
The model assigns no subsystems; reactions are grouped by the KEGG pathway of their KEGG reaction, so a group may be only a fragment of its pathway. Arrows are two-way because the pipeline did not curate directions.

1. ATP:thiamine-diphosphate phosphotransferase (MNXR55955_i), EC 2.7.4.15, 2.7.6.2
   Thiamin triphosphate + ADP <=> ATP + Thiamine diphosphate  (intracellular)
   Genes: ERH_RS05180 [ERH_1026]

2. ATP:thiamine diphosphotransferase (MNXR59170_i), EC 2.7.6.2
   H(+) + AMP + Thiamine diphosphate <=> ATP + Thiamine  (intracellular)
   Genes: ERH_RS05180 [ERH_1026]

3. Thiamin-triphosphate phosphohydrolase (MNXR55944_i), EC 3.6.1.28
   Thiamin triphosphate + H2O <=> H(+) + Thiamine diphosphate + phosphate  (intracellular)
   Genes: ERH_RS05180 [ERH_1026]

4. L-cysteine:[ThiI] sulfurtransferase (MNXR48815_i), EC 2.8.1.7
   L-cysteine zwitterion + [Enzyme]-cysteine <=> L-alanine zwitterion + [Enzyme]-S-sulfanylcysteine  (intracellular)
   Genes: ERH_RS02575 [ERH_0498] or ERH_RS02625 [ERH_0508]

5. R07461 (MNXR17315_i)
   [Enzyme]-S-sulfanylcysteine + C15813 <=> C15814  (intracellular)
   Genes: thiI [ERH_0509]

6. 1-Deoxy-D-xylulose-5-phosphate pyruvate-lyase (carboxylating) (MNXR1819_i), EC 2.2.1.7
   H(+) + pyruvate + D-glyceraldehyde 3-phosphate <=> CO(2) + 1-deoxy-D-xylulose 5-phosphate(2-)  (intracellular)
   Genes: ERH_RS04480 [ERH_0885]

Genes: ERH_RS05180, thiI, ERH_RS02575, ERH_RS02625, ERH_RS04480